One subsystem of lista-GEM (LabFisUFV/lista-GEM), a genome-scale metabolic model of an organism or community that the file does not name: 958 reactions and 207 genes (part 3 of 6).
The model file names no subsystems; reactions are grouped by the subsystem or pathway that their identifiers have in BiGG, VMH, KEGG or MetaCyc, so a group may be only a fragment of its pathway.

- palmitate [mitochondrial membrane] ⇌ palmitate [cytoplasm]. palmitate transport, mitochondrial membrane-cytoplasm, no gene assigned. Modeling reaction required for intercellular transport, gene unknown
- palmitoleate [extracellular] ⇌ palmitoleate [cytoplasm]. hexadecenoate (n-C16:1) transport, no gene assigned. Modeling reaction required for intercellular transport, gene unknown
- palmitoleate [cytoplasm] ⇌ palmitoleate [peroxisome]. fatty acid transport, no gene assigned. Modeling reaction required for intercellular transport, gene unknown
- palmitoleate [cytoplasm] ⇌ palmitoleate [endoplasmic reticulum membrane]. palmitoleate transport, cytoplasm-ER membrane, no gene assigned. Modeling reaction required for intercellular transport, gene unknown
- palmitoleate [cytoplasm] ⇌ palmitoleate [lipid particle]. hexadecenoate (n-C16:1) transport, cytoplasm-lipid particle, no gene assigned. Modeling reaction required for intercellular transport, gene unknown
- palmitoleate [cell envelope] ⇌ palmitoleate [cytoplasm]. palmitoleate transport, cell envelope-cytoplasm, no gene assigned. Modeling reaction required for intercellular transport, gene unknown
- hydrogen peroxide [cytoplasm] ⇌ hydrogen peroxide [nucleus]. hydrogen peroxide transport, no gene assigned. Modeling reaction required for intercellular transport, gene unknown
- 3-hydroxy-3-methylglutaryl-CoA [cytoplasm] ⇌ 3-hydroxy-3-methylglutaryl-CoA [mitochondrion]. hydroxymethylglutaryl-CoA transport, no gene assigned. Modeling reaction required for intercellular transport, gene unknown
- hypoxanthine [extracellular] ⇌ hypoxanthine [cytoplasm]. hypoxanthine transport, no gene assigned. Modeling reaction required for intercellular transport, gene unknown
- indol-3-ylacetaldehyde [cytoplasm] ⇌ indol-3-ylacetaldehyde [mitochondrion]. indole-3-acetaldehyde transport, no gene assigned. Modeling reaction required for intercellular transport, gene unknown
- indol-3-ylacetaldehyde [cytoplasm] ⇌ indol-3-ylacetaldehyde [extracellular]. indole-3-acetaldehyde transport, no gene assigned. Modeling reaction required for intercellular transport, gene unknown
- indole-3-acetate [cytoplasm] ⇌ indole-3-acetate [mitochondrion]. indole-3-acetate transport, no gene assigned. Modeling reaction required for intercellular transport, gene unknown
- inosine [extracellular] → inosine [cytoplasm]. inosine transport, no gene assigned. Modeling reaction required for intercellular transport, gene unknown
- myo-inositol hexakisphosphate [cytoplasm] ⇌ myo-inositol hexakisphosphate [nucleus]. inositol hexakisphosphate transport, no gene assigned. Modeling reaction required for intercellular transport, gene unknown
- inositol-P-ceramide B (C24) [Golgi] ⇌ inositol-P-ceramide B (C24) [endoplasmic reticulum]. IPC transport, no gene assigned. Modeling reaction required for intercellular transport, gene unknown
- inositol-P-ceramide B' (C24) [Golgi] ⇌ inositol-P-ceramide B' (C24) [endoplasmic reticulum]. IPC transport, no gene assigned. Modeling reaction required for intercellular transport, gene unknown
- inositol-P-ceramide C (C24) [Golgi] ⇌ inositol-P-ceramide C (C24) [endoplasmic reticulum]. IPC transport, no gene assigned. Modeling reaction required for intercellular transport, gene unknown
- inositol-P-ceramide D (C24) [Golgi] ⇌ inositol-P-ceramide D (C24) [endoplasmic reticulum]. IPC transport, no gene assigned. Modeling reaction required for intercellular transport, gene unknown
- inositol-P-ceramide B (C26) [Golgi] ⇌ inositol-P-ceramide B (C26) [endoplasmic reticulum]. IPC transport, no gene assigned. Modeling reaction required for intercellular transport, gene unknown
- inositol-P-ceramide B' (C26) [Golgi] ⇌ inositol-P-ceramide B' (C26) [endoplasmic reticulum]. IPC transport, no gene assigned. Modeling reaction required for intercellular transport, gene unknown
- inositol-P-ceramide C (C26) [Golgi] ⇌ inositol-P-ceramide C (C26) [endoplasmic reticulum]. IPC transport, no gene assigned. Modeling reaction required for intercellular transport, gene unknown
- inositol-P-ceramide D (C26) [Golgi] ⇌ inositol-P-ceramide D (C26) [endoplasmic reticulum]. IPC transport, no gene assigned. Modeling reaction required for intercellular transport, gene unknown
- isoamylol [cytoplasm] ⇌ isoamylol [extracellular]. isoamyl alcohol transport, no gene assigned. Modeling reaction required for intercellular transport, gene unknown
- isoamylol [cytoplasm] ⇌ isoamylol [mitochondrion]. isoamyl alcohol transport, no gene assigned. Modeling reaction required for intercellular transport, gene unknown
- isobutanol [cytoplasm] ⇌ isobutanol [extracellular]. isobutyl alcohol transport, no gene assigned. Modeling reaction required for intercellular transport, gene unknown
- isobutanol [cytoplasm] ⇌ isobutanol [mitochondrion]. isobutyl alcohol transport, no gene assigned. Modeling reaction required for intercellular transport, gene unknown
- L-alanine [mitochondrion] → L-alanine [cytoplasm]. L-alanine transport, no gene assigned. Modeling reaction required for intercellular transport, gene unknown
- L-arabinitol [extracellular] ⇌ L-arabinitol [cytoplasm]. L-arabinitol transport, no gene assigned. Modeling reaction required for intercellular transport, gene unknown
- L-arabinose [extracellular] ⇌ L-arabinose [cytoplasm]. L-arabinoase transport, no gene assigned. Modeling reaction required for intercellular transport, gene unknown
- (R)-carnitine [mitochondrion] → (R)-carnitine [cytoplasm]. L-carnitine transport, no gene assigned. Modeling reaction required for intercellular transport, gene unknown
- erythro-4-hydroxy-L-glutamic acid [cytoplasm] ⇌ erythro-4-hydroxy-L-glutamic acid [mitochondrion]. L-erythro-4-hydroxyglutamate transport, no gene assigned. Modeling reaction required for intercellular transport, gene unknown
- erythro-4-hydroxy-L-glutamic acid [cytoplasm] ⇌ erythro-4-hydroxy-L-glutamic acid [peroxisome]. L-erythro-4-hydroxyglutamate transport, no gene assigned. Modeling reaction required for intercellular transport, gene unknown
- L-homoserine [extracellular] ⇌ L-homoserine [cytoplasm]. L-homoserine transport, no gene assigned. Modeling reaction required for intercellular transport, gene unknown
- L-isoleucine [mitochondrion] → L-isoleucine [cytoplasm]. L-isoleucine transport, no gene assigned. Modeling reaction required for intercellular transport, gene unknown
- L-glucitol [extracellular] ⇌ L-glucitol [cytoplasm]. L-sorbitol transport, no gene assigned. Modeling reaction required for intercellular transport, gene unknown
- L-sorbose [extracellular] ⇌ L-sorbose [cytoplasm]. L-sorbose transport, no gene assigned. Modeling reaction required for intercellular transport, gene unknown
- inositol phosphomannosylinositol phosphoceramide A (C24) [Golgi] ⇌ inositol phosphomannosylinositol phosphoceramide A (C24) [endoplasmic reticulum]. M(IP)2C transport, no gene assigned. Modeling reaction required for intercellular transport, gene unknown
- inositol phosphomannosylinositol phosphoceramide B (C24) [Golgi] ⇌ inositol phosphomannosylinositol phosphoceramide B (C24) [endoplasmic reticulum]. M(IP)2C transport, no gene assigned. Modeling reaction required for intercellular transport, gene unknown
- inositol phosphomannosylinositol phosphoceramide B' (C24) [Golgi] ⇌ inositol phosphomannosylinositol phosphoceramide B' (C24) [endoplasmic reticulum]. M(IP)2C transport, no gene assigned. Modeling reaction required for intercellular transport, gene unknown
- inositol phosphomannosylinositol phosphoceramide C (C24) [Golgi] ⇌ inositol phosphomannosylinositol phosphoceramide C (C24) [endoplasmic reticulum]. M(IP)2C transport, no gene assigned. Modeling reaction required for intercellular transport, gene unknown
- inositol phosphomannosylinositol phosphoceramide D (C24) [Golgi] ⇌ inositol phosphomannosylinositol phosphoceramide D (C24) [endoplasmic reticulum]. M(IP)2C transport, no gene assigned. Modeling reaction required for intercellular transport, gene unknown
- inositol phosphomannosylinositol phosphoceramide A (C26) [Golgi] ⇌ inositol phosphomannosylinositol phosphoceramide A (C26) [endoplasmic reticulum]. M(IP)2C transport, no gene assigned. Modeling reaction required for intercellular transport, gene unknown
- inositol phosphomannosylinositol phosphoceramide B (C26) [Golgi] ⇌ inositol phosphomannosylinositol phosphoceramide B (C26) [endoplasmic reticulum]. M(IP)2C transport, no gene assigned. Modeling reaction required for intercellular transport, gene unknown
- inositol phosphomannosylinositol phosphoceramide B' (C26) [Golgi] ⇌ inositol phosphomannosylinositol phosphoceramide B' (C26) [endoplasmic reticulum]. M(IP)2C transport, no gene assigned. Modeling reaction required for intercellular transport, gene unknown
- inositol phosphomannosylinositol phosphoceramide C (C26) [Golgi] ⇌ inositol phosphomannosylinositol phosphoceramide C (C26) [endoplasmic reticulum]. M(IP)2C transport, no gene assigned. Modeling reaction required for intercellular transport, gene unknown
- inositol phosphomannosylinositol phosphoceramide D (C26) [Golgi] ⇌ inositol phosphomannosylinositol phosphoceramide D (C26) [endoplasmic reticulum]. M(IP)2C transport, no gene assigned. Modeling reaction required for intercellular transport, gene unknown
- mannan [cytoplasm] ⇌ mannan [endoplasmic reticulum]. mannan transport, no gene assigned. Modeling reaction required for intercellular transport, gene unknown
- L-methionine [mitochondrion] → L-methionine [cytoplasm]. methionine transport, no gene assigned. Modeling reaction required for intercellular transport, gene unknown
- mannosylinositol phosphorylceramide A (C24) [Golgi] ⇌ mannosylinositol phosphorylceramide A (C24) [endoplasmic reticulum]. MIPC transport, no gene assigned. Modeling reaction required for intercellular transport, gene unknown
- mannosylinositol phosphorylceramide B (C24) [Golgi] ⇌ mannosylinositol phosphorylceramide B (C24) [endoplasmic reticulum]. MIPC transport, no gene assigned. Modeling reaction required for intercellular transport, gene unknown
- mannosylinositol phosphorylceramide B' (C24) [Golgi] ⇌ mannosylinositol phosphorylceramide B' (C24) [endoplasmic reticulum]. MIPC transport, no gene assigned. Modeling reaction required for intercellular transport, gene unknown
- mannosylinositol phosphorylceramide C (C24) [Golgi] ⇌ mannosylinositol phosphorylceramide C (C24) [endoplasmic reticulum]. MIPC transport, no gene assigned. Modeling reaction required for intercellular transport, gene unknown
- mannosylinositol phosphorylceramide D (C24) [Golgi] ⇌ mannosylinositol phosphorylceramide D (C24) [endoplasmic reticulum]. MIPC transport, no gene assigned. Modeling reaction required for intercellular transport, gene unknown
- mannosylinositol phosphorylceramide A (C26) [Golgi] ⇌ mannosylinositol phosphorylceramide A (C26) [endoplasmic reticulum]. MIPC transport, no gene assigned. Modeling reaction required for intercellular transport, gene unknown
- mannosylinositol phosphorylceramide B (C26) [Golgi] ⇌ mannosylinositol phosphorylceramide B (C26) [endoplasmic reticulum]. MIPC transport, no gene assigned. Modeling reaction required for intercellular transport, gene unknown
- mannosylinositol phosphorylceramide B' (C26) [Golgi] ⇌ mannosylinositol phosphorylceramide B' (C26) [endoplasmic reticulum]. MIPC transport, no gene assigned. Modeling reaction required for intercellular transport, gene unknown
- mannosylinositol phosphorylceramide C (C26) [Golgi] ⇌ mannosylinositol phosphorylceramide C (C26) [endoplasmic reticulum]. MIPC transport, no gene assigned. Modeling reaction required for intercellular transport, gene unknown
- mannosylinositol phosphorylceramide D (C26) [Golgi] ⇌ mannosylinositol phosphorylceramide D (C26) [endoplasmic reticulum]. MIPC transport, no gene assigned. Modeling reaction required for intercellular transport, gene unknown
- NADP(+) [cytoplasm] ⇌ NADP(+) [endoplasmic reticulum]. NADP(+) transport, no gene assigned. Modeling reaction required for intercellular transport, gene unknown
- NADPH [cytoplasm] ⇌ NADPH [endoplasmic reticulum]. NADPH transport, no gene assigned. Modeling reaction required for intercellular transport, gene unknown
- ammonium [cytoplasm] ⇌ ammonium [mitochondrion]. NH3 transport, no gene assigned. Modeling reaction required for intercellular transport, gene unknown
- nicotinamide [cytoplasm] ⇌ nicotinamide [nucleus]. nicotinamide diffusion, no gene assigned. Modeling reaction required for intercellular transport, gene unknown
- NMN [extracellular] → NMN [cytoplasm]. NMN transport, no gene assigned. Modeling reaction required for intercellular transport, gene unknown
- NMN [cytoplasm] ⇌ NMN [nucleus]. NMN transport, no gene assigned. Modeling reaction required for intercellular transport, gene unknown
- NMN [cytoplasm] ⇌ NMN [peroxisome]. NMN transport, no gene assigned. Modeling reaction required for intercellular transport, gene unknown
- oxygen [cytoplasm] ⇌ oxygen [endoplasmic reticulum]. O2 transport, no gene assigned. Modeling reaction required for intercellular transport, gene unknown
- oxygen [cytoplasm] ⇌ oxygen [mitochondrion]. O2 transport, no gene assigned. Modeling reaction required for intercellular transport, gene unknown
- oxygen [extracellular] ⇌ oxygen [cytoplasm]. O2 transport, no gene assigned. Modeling reaction required for intercellular transport, gene unknown
- oxygen [cytoplasm] ⇌ oxygen [peroxisome]. O2 transport, no gene assigned. Modeling reaction required for intercellular transport, gene unknown
- stearate [extracellular] ⇌ stearate [cytoplasm]. octadecanoate (n-C18:0) transport, no gene assigned. Modeling reaction required for intercellular transport, gene unknown
- stearate [cytoplasm] ⇌ stearate [peroxisome]. octadecanoate (n-C18:0) transport, no gene assigned. Modeling reaction required for intercellular transport, gene unknown
- stearate [cytoplasm] ⇌ stearate [endoplasmic reticulum membrane]. stearate transport, cytoplasm-ER membrane, no gene assigned. Modeling reaction required for intercellular transport, gene unknown
- stearate [cytoplasm] ⇌ stearate [lipid particle]. octadecanoate (n-C18:0) transport, cytoplasm-lipid particle, no gene assigned. Modeling reaction required for intercellular transport, gene unknown
- stearate [cell envelope] ⇌ stearate [cytoplasm]. stearate transport, cell envelope-cytoplasm, no gene assigned. Modeling reaction required for intercellular transport, gene unknown
- stearate [mitochondrial membrane] ⇌ stearate [cytoplasm]. stearate transport, mitochondrial membrane-cytoplasm, no gene assigned. Modeling reaction required for intercellular transport, gene unknown
- oxaloacetate [cytoplasm] ⇌ oxaloacetate [extracellular]. oxaloacetate transport, no gene assigned. Modeling reaction required for intercellular transport, gene unknown
- glutathione disulfide [extracellular] → glutathione disulfide [cytoplasm]. oxidized glutathione uniport, no gene assigned. Modeling reaction required for intercellular transport, gene unknown
- TRX1 disulphide [cytoplasm] ⇌ TRX1 disulphide [peroxisome]. oxidized thioredoxin transport, no gene assigned. Modeling reaction required for intercellular transport, gene unknown
- palmitoyl-CoA [cytoplasm] ⇌ palmitoyl-CoA [endoplasmic reticulum]. palmitoyl-CoA transport, no gene assigned. Modeling reaction required for intercellular transport, gene unknown
- pantetheine 4'-phosphate [cytoplasm] ⇌ pantetheine 4'-phosphate [mitochondrion]. panthetheine 4'-phosphate transport, no gene assigned. Modeling reaction required for intercellular transport, gene unknown
- adenosine 3',5'-bismonophosphate [extracellular] ⇌ adenosine 3',5'-bismonophosphate [cytoplasm]. PAP uniport, no gene assigned. Modeling reaction required for intercellular transport, gene unknown
- adenosine 3',5'-bismonophosphate [cytoplasm] ⇌ adenosine 3',5'-bismonophosphate [mitochondrion]. adenosine 3',5'-bisphosphate transport, no gene assigned. Modeling reaction required for intercellular transport, gene unknown
- phenylacetaldehyde [cytoplasm] ⇌ phenylacetaldehyde [extracellular]. phenylacetaldehyde transport, no gene assigned. Modeling reaction required for intercellular transport, gene unknown
- phenylacetaldehyde [cytoplasm] ⇌ phenylacetaldehyde [mitochondrion]. phenylacetaldehyde transport, no gene assigned. Modeling reaction required for intercellular transport, gene unknown
- phosphate [cytoplasm] ⇌ phosphate [vacuole]. phosphate transport, no gene assigned. Modeling reaction required for intercellular transport, gene unknown
- protoporphyrinogen [cytoplasm] ⇌ protoporphyrinogen [mitochondrion]. protoporphyrinogen IX transport, no gene assigned. Modeling reaction required for intercellular transport, gene unknown
- PRPP [cytoplasm] ⇌ PRPP [mitochondrion]. PRPP transport, no gene assigned. Modeling reaction required for intercellular transport, gene unknown
- diphosphate [cytoplasm] ⇌ diphosphate [mitochondrion]. pyrophosphate transport, no gene assigned. Modeling reaction required for intercellular transport, gene unknown
- quinolinate [cytoplasm] ⇌ quinolinate [mitochondrion]. quinolinate transport, no gene assigned. Modeling reaction required for intercellular transport, gene unknown
- TRX1 [cytoplasm] ⇌ TRX1 [peroxisome]. reduced thioredoxin transport, no gene assigned. Modeling reaction required for intercellular transport, gene unknown
- riboflavin [extracellular] → riboflavin [cytoplasm]. riboflavin transport, no gene assigned. Modeling reaction required for intercellular transport, gene unknown
- riboflavin [cytoplasm] → riboflavin [mitochondrion]. riboflavin transport, no gene assigned. Modeling reaction required for intercellular transport, gene unknown
- D-ribose [extracellular] → D-ribose [cytoplasm]. ribose transporter, no gene assigned. Modeling reaction required for intercellular transport, gene unknown
- S-adenosyl-L-homocysteine [cytoplasm] ⇌ S-adenosyl-L-homocysteine [mitochondrion]. S-adenosyl-L-homocysteine transport, no gene assigned. Modeling reaction required for intercellular transport, gene unknown
- squalene [cytoplasm] ⇌ squalene [endoplasmic reticulum]. squalene transport, no gene assigned. Modeling reaction required for intercellular transport, gene unknown
- (S)-2,3-epoxysqualene [endoplasmic reticulum] ⇌ (S)-2,3-epoxysqualene [cytoplasm]. squalene-2,3-epoxide transport, no gene assigned. Modeling reaction required for intercellular transport, gene unknown
- trehalose [cytoplasm] ⇌ trehalose [vacuole]. trehalose vacuolar transport, no gene assigned. Modeling reaction required for intercellular transport, gene unknown
- tryptophol [cytoplasm] ⇌ tryptophol [extracellular]. tryptophol transport, no gene assigned. Modeling reaction required for intercellular transport, gene unknown
- tryptophol [cytoplasm] ⇌ tryptophol [mitochondrion]. tryptophol transport, no gene assigned. Modeling reaction required for intercellular transport, gene unknown
- H2O [cytoplasm] ⇌ H2O [endoplasmic reticulum]. water diffusion, no gene assigned. Modeling reaction required for intercellular transport, gene unknown
- H2O [cytoplasm] ⇌ H2O [Golgi]. water diffusion, no gene assigned. Modeling reaction required for intercellular transport, gene unknown
- H2O [cytoplasm] ⇌ H2O [mitochondrion]. water diffusion, no gene assigned. Modeling reaction required for intercellular transport, gene unknown
- H2O [cytoplasm] ⇌ H2O [nucleus]. water diffusion, no gene assigned. Modeling reaction required for intercellular transport, gene unknown
- H2O [cytoplasm] ⇌ H2O [peroxisome]. water diffusion, no gene assigned. Modeling reaction required for intercellular transport, gene unknown
- H2O [cytoplasm] ⇌ H2O [vacuole]. water diffusion, no gene assigned. Modeling reaction required for intercellular transport, gene unknown
- 9H-xanthine [extracellular] ⇌ 9H-xanthine [cytoplasm]. xanthine transport, no gene assigned. Modeling reaction required for intercellular transport, gene unknown
- xylitol [extracellular] ⇌ xylitol [cytoplasm]. xylitol transport, no gene assigned. Modeling reaction required for intercellular transport, gene unknown
- CoA [cytoplasm] ⇌ CoA [lipid particle]. coenzyme A: cytoplasm to LP, no gene assigned. Modeling reaction required for intercellular transport, gene unknown
- H+ [cytoplasm] → H+ [mitochondrion]. proton leak, no gene assigned. Modeling reaction required for intercellular transport, gene unknown
- 14-demethyllanosterol [extracellular] ⇌ 14-demethyllanosterol [cytoplasm]. 14-demethyllanosterol transport, no gene assigned. Modeling reaction required for intercellular transport, gene unknown
- ergosta-5,7,22,24(28)-tetraen-3beta-ol [extracellular] ⇌ ergosta-5,7,22,24(28)-tetraen-3beta-ol [cytoplasm]. ergosta-5,7,22,24(28)-tetraen-3beta-ol transport, no gene assigned. Modeling reaction required for intercellular transport, gene unknown
- ergosta-5,7,22,24(28)-tetraen-3beta-ol [cytoplasm] ⇌ ergosta-5,7,22,24(28)-tetraen-3beta-ol [endoplasmic reticulum]. ergosta-5,6,22,24,(28)-tetraen-3beta-ol transport, no gene assigned. Modeling reaction required for intercellular transport, gene unknown
- decanoate [extracellular] ⇌ decanoate [cytoplasm]. decanoate (n-C10:0) transport, no gene assigned. Modeling reaction required for intercellular transport, gene unknown
- decanoate [cytoplasm] ⇌ decanoate [peroxisome]. fatty acid transport, no gene assigned. Modeling reaction required for intercellular transport, gene unknown
- butyrate [extracellular] ⇌ butyrate [cytoplasm]. butyrate (n-C4:0) transport, no gene assigned. Modeling reaction required for intercellular transport, gene unknown
- butyrate [cytoplasm] ⇌ butyrate [peroxisome]. butyrate (n-C4:0) transport, cytoplasm-peroxisome, no gene assigned. Modeling reaction required for intercellular transport, gene unknown
- hexanoate [extracellular] ⇌ hexanoate [cytoplasm]. hexanoate (n-C6:0) transport, no gene assigned. Modeling reaction required for intercellular transport, gene unknown
- hexanoate [cytoplasm] ⇌ hexanoate [peroxisome]. hexanoate (n-C6:0) transport, cytoplasm-peroxisome, no gene assigned. Modeling reaction required for intercellular transport, gene unknown
- oleate [extracellular] ⇌ oleate [cytoplasm]. octadecenoate (n-C18:1) transport, no gene assigned. Modeling reaction required for intercellular transport, gene unknown
- oleate [cytoplasm] ⇌ oleate [peroxisome]. octadecenoate (n-C18:1) transport, cytoplasm-peroxisome, no gene assigned. Modeling reaction required for intercellular transport, gene unknown
- oleate [cytoplasm] ⇌ oleate [endoplasmic reticulum membrane]. oleate transport, cytoplasm-ER membrane, no gene assigned. Modeling reaction required for intercellular transport, gene unknown
- oleate [cytoplasm] ⇌ oleate [lipid particle]. octadecenoate (n-C18:1) transport, cytoplasm-lipid particle, no gene assigned. Modeling reaction required for intercellular transport, gene unknown
- oleate [cell envelope] ⇌ oleate [cytoplasm]. oleate transport, cell envelope-cytoplasm, no gene assigned. Modeling reaction required for intercellular transport, gene unknown
- malonyl-CoA [cytoplasm] ⇌ malonyl-CoA [endoplasmic reticulum membrane]. malonyl-CoA transport, cytoplasm-ER membrane, no gene assigned. Modeling reaction required for intercellular transport, gene unknown
- lauroyl-CoA [cytoplasm] ⇌ lauroyl-CoA [endoplasmic reticulum membrane]. lauroyl-CoA transport, cytoplasm-ER membrane, no gene assigned. Modeling reaction required for intercellular transport, gene unknown
- myristoyl-CoA [cytoplasm] ⇌ myristoyl-CoA [endoplasmic reticulum membrane]. myristoyl-CoA transport, cytoplasm-ER membrane, no gene assigned. Modeling reaction required for intercellular transport, gene unknown
- palmitoyl-CoA [cytoplasm] ⇌ palmitoyl-CoA [endoplasmic reticulum membrane]. palmitoyl-CoA transport, cytoplasm-ER membrane, no gene assigned. Modeling reaction required for intercellular transport, gene unknown
- palmitoleoyl-CoA(4-) [cytoplasm] ⇌ palmitoleoyl-CoA(4-) [endoplasmic reticulum membrane]. palmitoleoyl-CoA transport, cytoplasm-ER membrane, no gene assigned. Modeling reaction required for intercellular transport, gene unknown
- stearoyl-CoA [cytoplasm] ⇌ stearoyl-CoA [endoplasmic reticulum membrane]. stearoyl-CoA transport, cytoplasm-ER membrane, no gene assigned. Modeling reaction required for intercellular transport, gene unknown
- oleoyl-CoA [cytoplasm] ⇌ oleoyl-CoA [endoplasmic reticulum membrane]. oleoyl-CoA transport, cytoplasm-ER membrane, no gene assigned. Modeling reaction required for intercellular transport, gene unknown
- H+ [cytoplasm] ⇌ H+ [endoplasmic reticulum membrane]. H+ transport, cytoplasm-ER membrane, no gene assigned. Modeling reaction required for intercellular transport, gene unknown
- H2O [cytoplasm] ⇌ H2O [endoplasmic reticulum membrane]. H2O transport, cytoplasm-ER membrane, no gene assigned. Modeling reaction required for intercellular transport, gene unknown
- CO2 [cytoplasm] ⇌ CO2 [endoplasmic reticulum membrane]. CO2 transport, cytoplasm-ER membrane, no gene assigned. Modeling reaction required for intercellular transport, gene unknown
- CoA [cytoplasm] ⇌ CoA [endoplasmic reticulum membrane]. coenzyme A transport, cytoplasm-ER membrane, no gene assigned. Modeling reaction required for intercellular transport, gene unknown
- NADPH [cytoplasm] ⇌ NADPH [endoplasmic reticulum membrane]. NADPH transport, cytoplasm-ER membrane, no gene assigned. Modeling reaction required for intercellular transport, gene unknown
- NADP(+) [cytoplasm] ⇌ NADP(+) [endoplasmic reticulum membrane]. NADP(+) transport, cytoplasm-ER membrane, no gene assigned. Modeling reaction required for intercellular transport, gene unknown
- oxygen [cytoplasm] ⇌ oxygen [endoplasmic reticulum membrane]. O2 transport, cytoplasm-ER membrane, no gene assigned. Modeling reaction required for intercellular transport, gene unknown
- NADH [cytoplasm] ⇌ NADH [endoplasmic reticulum membrane]. NADH transport, cytoplasm-ER membrane, no gene assigned. Modeling reaction required for intercellular transport, gene unknown
- NAD [cytoplasm] ⇌ NAD [endoplasmic reticulum membrane]. NAD transport, cytoplasm-ER membrane, no gene assigned. Modeling reaction required for intercellular transport, gene unknown
- glycerol 3-phosphate [cytoplasm] ⇌ glycerol 3-phosphate [endoplasmic reticulum membrane]. glycerol 3-phosphate transport, cytoplasm-ER membrane, no gene assigned. Modeling reaction required for intercellular transport, gene unknown
- diphosphate [cytoplasm] ⇌ diphosphate [endoplasmic reticulum membrane]. diphosphate transport, cytoplasm-ER membrane, no gene assigned. Modeling reaction required for intercellular transport, gene unknown
- phosphate [cytoplasm] ⇌ phosphate [endoplasmic reticulum membrane]. phosphate transport, cytoplasm-ER membrane, no gene assigned. Modeling reaction required for intercellular transport, gene unknown
- CTP [cytoplasm] ⇌ CTP [endoplasmic reticulum membrane]. CTP transport, cytoplasm-ER membrane, no gene assigned. Modeling reaction required for intercellular transport, gene unknown
- CDP [cytoplasm] ⇌ CDP [endoplasmic reticulum membrane]. CDP transport, cytoplasm-ER membrane, no gene assigned. Modeling reaction required for intercellular transport, gene unknown
- CMP [cytoplasm] ⇌ CMP [endoplasmic reticulum membrane]. CMP transport, cytoplasm-ER membrane, no gene assigned. Modeling reaction required for intercellular transport, gene unknown
- CDP-ethanolamine [cytoplasm] ⇌ CDP-ethanolamine [endoplasmic reticulum membrane]. CDP-ethanolamine transport, cytoplasm-ER membrane, no gene assigned. Modeling reaction required for intercellular transport, gene unknown
- CDP-choline [cytoplasm] ⇌ CDP-choline [endoplasmic reticulum membrane]. CDP-choline transport, cytoplasm-ER membrane, no gene assigned. Modeling reaction required for intercellular transport, gene unknown
- ATP [cytoplasm] ⇌ ATP [endoplasmic reticulum membrane]. ATP transport, cytoplasm-ER membrane, no gene assigned. Modeling reaction required for intercellular transport, gene unknown
- AMP [cytoplasm] ⇌ AMP [endoplasmic reticulum membrane]. AMP transport, cytoplasm-ER membrane, no gene assigned. Modeling reaction required for intercellular transport, gene unknown
- S-adenosyl-L-homocysteine [cytoplasm] ⇌ S-adenosyl-L-homocysteine [endoplasmic reticulum membrane]. S-adenosyl-L-homocysteine transport, cytoplasm-ER membrane, no gene assigned. Modeling reaction required for intercellular transport, gene unknown
- lauroyl-CoA [cytoplasm] ⇌ lauroyl-CoA [lipid particle]. lauroyl-CoA transport, cytoplasm-lipid particle, no gene assigned. Modeling reaction required for intercellular transport, gene unknown
- myristoyl-CoA [cytoplasm] ⇌ myristoyl-CoA [lipid particle]. myristoyl-CoA transport, cytoplasm-lipid particle, no gene assigned. Modeling reaction required for intercellular transport, gene unknown
- palmitoyl-CoA [cytoplasm] ⇌ palmitoyl-CoA [lipid particle]. palmitoyl-CoA transport, cytoplasm-lipid particle, no gene assigned. Modeling reaction required for intercellular transport, gene unknown
- palmitoleoyl-CoA(4-) [cytoplasm] ⇌ palmitoleoyl-CoA(4-) [lipid particle]. palmitoleoyl-CoA transport, cytoplasm-lipid particle, no gene assigned. Modeling reaction required for intercellular transport, gene unknown
- stearoyl-CoA [cytoplasm] ⇌ stearoyl-CoA [lipid particle]. stearoyl-CoA transport, cytoplasm-lipid particle, no gene assigned. Modeling reaction required for intercellular transport, gene unknown
- oleoyl-CoA [cytoplasm] ⇌ oleoyl-CoA [lipid particle]. oleoyl-CoA transport, cytoplasm-lipid particle, no gene assigned. Modeling reaction required for intercellular transport, gene unknown
- glycerol 3-phosphate [cytoplasm] ⇌ glycerol 3-phosphate [lipid particle]. glycerol 3-phosphate transport, cytoplasm-lipid particle, no gene assigned. Modeling reaction required for intercellular transport, gene unknown
- NADPH [cytoplasm] ⇌ NADPH [lipid particle]. NADPH transport, cytoplasm-lipid particle, no gene assigned. Modeling reaction required for intercellular transport, gene unknown
- NADP(+) [cytoplasm] ⇌ NADP(+) [lipid particle]. NADP(+) transport, cytoplasm-lipid particle, no gene assigned. Modeling reaction required for intercellular transport, gene unknown
- ATP [cytoplasm] ⇌ ATP [lipid particle]. ATP transport, cytoplasm-lipid particle, no gene assigned. Modeling reaction required for intercellular transport, gene unknown
- AMP [cytoplasm] ⇌ AMP [lipid particle]. AMP transport, cytoplasm-lipid particle, no gene assigned. Modeling reaction required for intercellular transport, gene unknown
- diphosphate [cytoplasm] ⇌ diphosphate [lipid particle]. diphosphate transport, cytoplasm-lipid particle, no gene assigned. Modeling reaction required for intercellular transport, gene unknown
- H2O [cytoplasm] ⇌ H2O [lipid particle]. H2O transport, cytoplasm-lipid particle, no gene assigned. Modeling reaction required for intercellular transport, gene unknown
- glycerol [lipid particle] ⇌ glycerol [cytoplasm]. glycerol transport, lipid particle-cytoplasm, no gene assigned. Modeling reaction required for intercellular transport, gene unknown
- glycerol [cytoplasm] → glycerol [extracellular]. glycerol transport via channel, encoded by ODQ76403.1 or ODQ76403.1. Identified from homology to Yarrowia lipolytica
- glycerol [extracellular] + H+ [extracellular] → glycerol [cytoplasm] + H+ [cytoplasm]. glycerol transport, encoded by ODQ69152.1 or ODQ76074.1 or ODQ72653.1. Included by getModelFromHomology
- docosanoyl-CoA [lipid particle] ⇌ docosanoyl-CoA [cytoplasm]. docosanoyl-CoA transport, lipid particle-cytoplasm, no gene assigned. Modeling reaction required for intercellular transport, gene unknown
- docosanoyl-CoA [cytoplasm] ⇌ docosanoyl-CoA [endoplasmic reticulum membrane]. docosanoyl-CoA transport, cytoplasm-ER membrane, no gene assigned. Modeling reaction required for intercellular transport, gene unknown
- docosanoyl-CoA [cell envelope] ⇌ docosanoyl-CoA [cytoplasm]. docosanoyl-CoA transport, cell envelope-cytoplasm, no gene assigned. Modeling reaction required for intercellular transport, gene unknown
- tetracosanoyl-CoA [lipid particle] ⇌ tetracosanoyl-CoA [cytoplasm]. tetracosanoyl-CoA transport, lipid particle-cytoplasm, no gene assigned. Modeling reaction required for intercellular transport, gene unknown
- tetracosanoyl-CoA [cytoplasm] ⇌ tetracosanoyl-CoA [endoplasmic reticulum]. tetracosanoyl-CoA transport, no gene assigned. Modeling reaction required for intercellular transport, gene unknown
- tetracosanoyl-CoA [cytoplasm] ⇌ tetracosanoyl-CoA [endoplasmic reticulum membrane]. tetracosanoyl-CoA transport, cytoplasm-ER membrane, no gene assigned. Modeling reaction required for intercellular transport, gene unknown
- tetracosanoyl-CoA [cell envelope] ⇌ tetracosanoyl-CoA [cytoplasm]. tetracosanoyl-CoA transport, cell envelope-cytoplasm, no gene assigned. Modeling reaction required for intercellular transport, gene unknown
- hexacosanoyl-CoA [lipid particle] ⇌ hexacosanoyl-CoA [cytoplasm]. hexacosanoyl-CoA transport, lipid particle-cytoplasm, no gene assigned. Modeling reaction required for intercellular transport, gene unknown
- hexacosanoyl-CoA [cytoplasm] ⇌ hexacosanoyl-CoA [endoplasmic reticulum]. hexacosanoyl-CoA transport, no gene assigned. Modeling reaction required for intercellular transport, gene unknown
- hexacosanoyl-CoA [cytoplasm] ⇌ hexacosanoyl-CoA [endoplasmic reticulum membrane]. hexacosanoyl-CoA transport, cytoplasm-ER membrane, no gene assigned. Modeling reaction required for intercellular transport, gene unknown
- hexacosanoyl-CoA [cell envelope] ⇌ hexacosanoyl-CoA [cytoplasm]. hexacosanoyl-CoA transport, cell envelope-cytoplasm, no gene assigned. Modeling reaction required for intercellular transport, gene unknown
- ATP [cytoplasm] ⇌ ATP [cell envelope]. ATP transport, cytoplasm-cell envelope, no gene assigned. Modeling reaction required for intercellular transport, gene unknown
- ADP [cytoplasm] ⇌ ADP [cell envelope]. ADP transport, cytoplasm-cell envelope, no gene assigned. Modeling reaction required for intercellular transport, gene unknown
- H+ [cytoplasm] ⇌ H+ [cell envelope]. H+ transport, cytoplasm-cell envelope, no gene assigned. Modeling reaction required for intercellular transport, gene unknown
- H2O [cytoplasm] ⇌ H2O [cell envelope]. H2O transport, cytoplasm-cell envelope, no gene assigned. Modeling reaction required for intercellular transport, gene unknown
- phosphate [cytoplasm] ⇌ phosphate [cell envelope]. phosphate transport, cytoplasm-cell envelope, no gene assigned. Modeling reaction required for intercellular transport, gene unknown
- icosanoyl-CoA [cell envelope] ⇌ icosanoyl-CoA [cytoplasm]. icosanoyl-CoA transport, cell envelope-cytoplasm, no gene assigned. Modeling reaction required for intercellular transport, gene unknown
- icosanoyl-CoA [cytoplasm] ⇌ icosanoyl-CoA [endoplasmic reticulum membrane]. icosanoyl-CoA transport, cytoplasm-ER membrane, no gene assigned. Modeling reaction required for intercellular transport, gene unknown
- H2O [cytoplasm] ⇌ H2O [vacuolar membrane]. H2O transport, cytoplasm-vacuolar membrane, no gene assigned. Modeling reaction required for intercellular transport, gene unknown
- phosphate [cytoplasm] ⇌ phosphate [vacuolar membrane]. phosphate transport, cytoplasm-vacuolar membrane, no gene assigned. Modeling reaction required for intercellular transport, gene unknown
- H+ [cytoplasm] ⇌ H+ [vacuolar membrane]. H+ transport, cytoplasm-vacuolar membrane, no gene assigned. Modeling reaction required for intercellular transport, gene unknown
- ATP [cytoplasm] ⇌ ATP [vacuolar membrane]. ATP transport, cytoplasm-vacuolar membrane, no gene assigned. Modeling reaction required for intercellular transport, gene unknown
- ADP [cytoplasm] ⇌ ADP [vacuolar membrane]. ADP transport, cytoplasm-vacuolar membrane, no gene assigned. Modeling reaction required for intercellular transport, gene unknown
- CO2 [cytoplasm] ⇌ CO2 [vacuolar membrane]. carbon dioxide transport, cytoplasm-vacuolar membrane, no gene assigned. Modeling reaction required for intercellular transport, gene unknown
- H2O [cytoplasm] ⇌ H2O [Golgi membrane]. H2O transport, cytoplasm-Golgi membrane, no gene assigned. Modeling reaction required for intercellular transport, gene unknown
- phosphate [cytoplasm] ⇌ phosphate [Golgi membrane]. phosphate transport, cytoplasm-Golgi membrane, no gene assigned. Modeling reaction required for intercellular transport, gene unknown
- H+ [cytoplasm] ⇌ H+ [Golgi membrane]. H+ transport, cytoplasm-Golgi membrane, no gene assigned. Modeling reaction required for intercellular transport, gene unknown
- CO2 [cytoplasm] ⇌ CO2 [Golgi membrane]. carbon dioxide transport, cytoplasm-Golgi membrane, no gene assigned. Modeling reaction required for intercellular transport, gene unknown
- ATP [cytoplasm] ⇌ ATP [Golgi membrane]. ATP transport, cytoplasm-Golgi membrane, no gene assigned. Modeling reaction required for intercellular transport, gene unknown
- ADP [cytoplasm] ⇌ ADP [Golgi membrane]. ADP transport, cytoplasm-Golgi membrane, no gene assigned. Modeling reaction required for intercellular transport, gene unknown
- H2O [cytoplasm] ⇌ H2O [mitochondrial membrane]. H2O transport, cytoplasm-mitochondrial membrane, no gene assigned. Modeling reaction required for intercellular transport, gene unknown
- CO2 [cytoplasm] ⇌ CO2 [mitochondrial membrane]. carbon dioxide transport, cytoplasm-mitochondrial membrane, no gene assigned. Modeling reaction required for intercellular transport, gene unknown
- palmitoleoyl-CoA(4-) [cytoplasm] ⇌ palmitoleoyl-CoA(4-) [mitochondrial membrane]. palmitoleoyl-CoA transport, cytoplasm-mitochondrial membrane, no gene assigned. Modeling reaction required for intercellular transport, gene unknown

Subsystem: Transport